A KEGG organism pathway
Organism: Clostridium acetobutylicum DSM 1731 (Prokaryotes > Bacteria > Clostridia > Clostridium)
Projected from a reference pathway through KEGG orthologs, so not all of it need apply to this organism.

[Reactions]
- L-Aspartate => 4-Phospho-L-aspartate. ATP + L-Aspartate <=> ADP + 4-Phospho-L-aspartate (R00480, EC 2.7.2.4). Catalysed by aspartate kinase: SMB_G0284, dapG (SMB_G1835).
- Sulfate => Adenylyl sulfate. ATP + Sulfate <=> Diphosphate + Adenylyl sulfate (R00529, EC 2.7.7.4). Catalysed by sulfate adenylyltransferase subunit 1: cysNC (SMB_G0111); sulfate adenylyltransferase subunit 2: cysD (SMB_G0110).
- Pyruvate + L-Aspartate 4-semialdehyde => (2S,4S)-4-Hydroxy-2,3,4,5-tetrahydrodipicolinate. L-Aspartate 4-semialdehyde + Pyruvate <=> (2S,4S)-4-Hydroxy-2,3,4,5-tetrahydrodipicolinate + H2O (R10147, EC 4.3.3.7). Catalysed by 4-hydroxy-tetrahydrodipicolinate synthase: dapA1 (SMB_G2413), dapA2 (SMB_G3641).
- (2S,4S)-4-Hydroxy-2,3,4,5-tetrahydrodipicolinate => 2,3,4,5-Tetrahydrodipicolinate. 2,3,4,5-Tetrahydrodipicolinate + NAD+ + H2O <=> (2S,4S)-4-Hydroxy-2,3,4,5-tetrahydrodipicolinate + NADH + H+ (R04198, EC 1.17.1.8). Catalysed by 4-hydroxy-tetrahydrodipicolinate reductase: dapB (SMB_G2414).
- (2S,4S)-4-Hydroxy-2,3,4,5-tetrahydrodipicolinate => 2,3,4,5-Tetrahydrodipicolinate. 2,3,4,5-Tetrahydrodipicolinate + NADP+ + H2O <=> (2S,4S)-4-Hydroxy-2,3,4,5-tetrahydrodipicolinate + NADPH + H+ (R04199, EC 1.17.1.8). Catalysed by 4-hydroxy-tetrahydrodipicolinate reductase: dapB.

[Other genes on the map]
- asd (SMB_G0022): aspartate-semialdehyde dehydrogenase [K00133; EC 1.2.1.11]
- asd (SMB_G0581): aspartate-semialdehyde dehydrogenase [K00133; EC 1.2.1.11]

Name of this pathway: Monobactam biosynthesis - Clostridium acetobutylicum DSM 1731
KEGG pathway cae00261
Class: Metabolism > Biosynthesis of other secondary metabolites
